filtered-Reactions.tbl (DriesClose/Validation-PaRMMoSaHN): platensimycin biosynthesis
Organism: an organism or community that the file does not name
39 reactions and 5 genes.

1. Succinyl-CoA:acetyl-CoA C-acyltransferase, EC 2.3.1.9, 2.3.1.16
   CoA + 3-Oxoadipyl-CoA => Acetyl-CoA + Succinyl-CoA  (cytosol)
   Genes: EGBHEG_13825 or EGBHEG_24725

2. acetyl-CoA:propanoyl-CoA 2-C-acetyltransferase, EC 2.3.1.9, 2.3.1.16
   Acetyl-CoA + Propionyl-CoA <=> CoA + 2-Methylacetoacetyl-CoA  (cytosol)
   Genes: EGBHEG_13825 or EGBHEG_24725

3. butanoyl-CoA:acetyl-CoA C-butanoyltransferase, EC 2.3.1.9, 2.3.1.16
   Acetyl-CoA + Butyryl-CoA <=> CoA + 3-Oxohexanoyl-CoA  (cytosol)
   Genes: EGBHEG_13825 or EGBHEG_24725

4. (S)-Hydroxyhexanoyl-CoA:NAD+ oxidoreductase, EC 1.1.1.35
   NAD + (S)-Hydroxyhexanoyl-CoA <=> H+ + NADH + 3-Oxohexanoyl-CoA  (cytosol)
   Genes: EGBHEG_23535

5. Octanoyl-CoA:acetyl-CoA C-acyltransferase, EC 2.3.1.9, 2.3.1.16
   Acetyl-CoA + Octanoyl-CoA <=> CoA + 3-Oxodecanoyl-CoA  (cytosol)
   Genes: EGBHEG_13825 or EGBHEG_24725

6. (S)-Hydroxydecanoyl-CoA:NAD+ oxidoreductase, EC 1.1.1.35
   NAD + (S)-Hydroxydecanoyl-CoA <=> H+ + NADH + 3-Oxodecanoyl-CoA  (cytosol)
   Genes: EGBHEG_23535

7. myristoyl-CoA:acetylCoA C-myristoyltransferase, EC 2.3.1.9, 2.3.1.16
   Acetyl-CoA + Myristoyl-CoA <=> CoA + 3-Oxopalmitoyl-CoA  (cytosol)
   Genes: EGBHEG_13825 or EGBHEG_24725

8. (S)-3-Hydroxyhexadecanoyl-CoA:NAD+ oxidoreductase, EC 1.1.1.35
   NAD + (S)-3-Hydroxyhexadecanoyl-CoA <=> H+ + NADH + 3-Oxopalmitoyl-CoA  (cytosol)
   Genes: EGBHEG_23535

9. Decanoyl-CoA:acetyl-CoA C-acyltransferase, EC 2.3.1.9, 2.3.1.16
   Acetyl-CoA + Decanoyl-CoA <=> CoA + 3-Oxododecanoyl-CoA  (cytosol)
   Genes: EGBHEG_13825 or EGBHEG_24725

10. (S)-3-Hydroxydodecanoyl-CoA:NAD+ oxidoreductase, EC 1.1.1.35
   NAD + (S)-3-Hydroxydodecanoyl-CoA <=> H+ + NADH + 3-Oxododecanoyl-CoA  (cytosol)
   Genes: EGBHEG_23535

11. Hexanoyl-CoA:acetyl-CoA C-acyltransferase, EC 2.3.1.9, 2.3.1.16
   Acetyl-CoA + Hexanoyl-CoA <=> CoA + 3-Oxooctanoyl-CoA  (cytosol)
   Genes: EGBHEG_13825 or EGBHEG_24725

12. (S)-Hydroxyoctanoyl-CoA:NAD+ oxidoreductase, EC 1.1.1.35
   NAD + (S)-Hydroxyoctanoyl-CoA <=> H+ + NADH + 3-Oxooctanoyl-CoA  (cytosol)
   Genes: EGBHEG_23535

13. rxn03796, EC 2.3.1.9, 2.3.1.16
   CoA + Benzoyl acetyl-CoA <=> H+ + Acetyl-CoA + Benzoyl-CoA  (cytosol)
   Genes: EGBHEG_13825 or EGBHEG_24725

14. Acyl-CoA:acetyl-CoA C-acyltransferase, EC 2.3.1.9, 2.3.1.16
   Acetyl-CoA + Acyl-CoA <=> CoA + 3-Oxoacyl-CoA  (cytosol)
   Genes: EGBHEG_13825 or EGBHEG_24725

15. (3S)-3-Hydroxyacyl-CoA:NAD+ oxidoreductase, EC 1.1.1.35
   NAD + (S)-3-Hydroxyacyl-CoA <=> H+ + NADH + 3-Oxoacyl-CoA  (cytosol)
   Genes: EGBHEG_23535

16. Lauroyl-CoA:acetyl-CoA C-acyltransferase, EC 2.3.1.9, 2.3.1.16
   Acetyl-CoA + Lauroyl-CoA <=> CoA + 3-Oxotetradecanoyl-CoA  (cytosol)
   Genes: EGBHEG_13825 or EGBHEG_24725

17. (S)-3-Hydroxytetradecanoyl-CoA:NAD+ oxidoreductase, EC 1.1.1.35
   H+ + NADH + 3-Oxotetradecanoyl-CoA => NAD + (S)-3-Hydroxytetradecanoyl-CoA  (cytosol)
   Genes: EGBHEG_23535

18. rxn07681, EC 2.3.1.9, 2.3.1.16
   Acetyl-CoA + OPC6-CoA <=> CoA + 3-Oxo-OPC8-CoA  (cytosol)
   Genes: EGBHEG_13825 or EGBHEG_24725

19. rxn07680, EC 1.1.1.35
   NAD + 3-Hydroxy-OPC8-CoA <=> H+ + NADH + 3-Oxo-OPC8-CoA  (cytosol)
   Genes: EGBHEG_23535

20. rxn07685, EC 2.3.1.9, 2.3.1.16
   Acetyl-CoA + OPC4-CoA <=> CoA + 3-Oxo-OPC6-CoA  (cytosol)
   Genes: EGBHEG_13825 or EGBHEG_24725

21. rxn07684, EC 1.1.1.35
   NAD + 3-Hydroxy-OPC6-CoA <=> H+ + NADH + 3-Oxo-OPC6-CoA  (cytosol)
   Genes: EGBHEG_23535

22. rxn07689, EC 2.3.1.9, 2.3.1.16
   Acetyl-CoA + (+)-7-Isojasmonic acid CoA <=> CoA + 3-Oxo-OPC4-CoA  (cytosol)
   Genes: EGBHEG_13825 or EGBHEG_24725

23. rxn07688, EC 1.1.1.35
   NAD + 3-Hydroxy-OPC4-CoA <=> H+ + NADH + 3-Oxo-OPC4-CoA  (cytosol)
   Genes: EGBHEG_23535

24. rxn07727, EC 2.3.1.9, 2.3.1.16
   Acetyl-CoA + (4Z,7Z,10Z,13Z,16Z,19Z)-Docosahexaenoyl-CoA <=> CoA + (6Z,9Z,12Z,15Z,18Z,21Z)-3-Oxotetracosahexa-6,9,12,15,18,21-enoyl-CoA  (cytosol)
   Genes: EGBHEG_13825 or EGBHEG_24725

25. rxn07743, EC 2.3.1.9, 2.3.1.16
   Acetyl-CoA + (4Z,7Z,10Z,13Z,16Z)-Docosapentaenoyl-CoA <=> CoA + (6Z,9Z,12Z,15Z,18Z)-3-Oxotetracosapenta-6,9,12,15,18-enoyl-CoA  (cytosol)
   Genes: EGBHEG_13825 or EGBHEG_24725

26. 7-methyl-3-oxo-6-octenoyl-CoA:acetyl-CoA C-acyltransferase, EC 2.3.1.9, 2.3.1.16
   CoA + 7-Methyl-3-oxo-6-octenoyl-CoA <=> Acetyl-CoA + 5-Methylhex-4-enoyl-CoA  (cytosol)
   Genes: EGBHEG_13825 or EGBHEG_24725

27. 3-methylcrotonyl-CoA:acetyl-CoA C-acyltransferase, EC 2.3.1.9, 2.3.1.16
   CoA + 5-Methyl-3-oxo-4-hexenoyl-CoA <=> H+ + Acetyl-CoA + Dimethylacryloyl-CoA  (cytosol)
   Genes: EGBHEG_13825 or EGBHEG_24725

28. (S)-3-Hydroxybutanoyl-CoA:NAD+ oxidoreductase, EC 1.1.1.35
   NAD + (S)-3-Hydroxybutyryl-CoA <=> H+ + NADH + Acetoacetyl-CoA  (cytosol)
   Genes: EGBHEG_23535

29. L-Aspartate-4-semialdehyde:NADP+ oxidoreductase (phosphorylating), EC 1.2.1.11
   Phosphate + NADP + L-Aspartate4-semialdehyde <=> H+ + NADPH + 4-Phospho-L-aspartate  (cytosol)
   Genes: EGBHEG_00225 or EGBHEG_25425

30. 3alpha,7alpha,24-trihydroxy-5beta-cholestanoyl-CoA:NAD+ oxidoreductase, EC 1.1.1.35
   NAD + 3alpha,7alpha,24-Trihydroxy-5beta-cholestanoyl-CoA <=> H+ + NADH + 3alpha,7alpha-Dihydroxy-5beta-24-oxocholestanoyl-CoA  (cytosol)
   Genes: EGBHEG_23535

31. acetyl-CoA C-acyltransferase, putative / 3-ketoacyl-CoA thiolase, putative, EC 2.3.1.9, 2.3.1.16
   CoA + 3alpha,7alpha-Dihydroxy-5beta-24-oxocholestanoyl-CoA => Propionyl-CoA + Chenodeoxyglycocholoyl-CoA  (cytosol)
   Genes: EGBHEG_13825 or EGBHEG_24725

32. 3alpha,7alpha,12alpha,24-tetrahydroxy-5beta-cholestanoyl-CoA:NAD+ oxidoreductase, EC 1.1.1.35
   NAD + 3alpha,7alpha,12alpha,24-Tetrahydroxy-5beta-cholestanoyl-CoA <=> H+ + NADH + 3alpha,7alpha,12alpha-Trihydroxy-5beta-24-oxocholestanoyl-CoA  (cytosol)
   Genes: EGBHEG_23535

33. 3alpha,7alpha,12alpha,24-tetrahydroxy-5beta-cholestanoyl-CoA:NAD+ oxidoreductase, EC 1.1.1.35
   NAD + (24R,25R)-3alpha,7alpha,12alpha,24-Tetrahydroxy-5beta-cholestan-26- oyl-CoA <=> H+ + NADH + 3alpha,7alpha,12alpha-Trihydroxy-5beta-24-oxocholestanoyl-CoA  (cytosol)
   Genes: EGBHEG_23535

34. (3S)-3-Hydroxyacyl-CoA:NAD+ oxidoreductase, EC 1.1.1.35
   NAD + (Hydroxymethylphenyl)succinyl-CoA <=> H+ + NADH + Benzoylsuccinyl-CoA  (cytosol)
   Genes: EGBHEG_23535

35. (S)-3-hydroxyacyl-CoA:NAD+ oxidoreductase, EC 1.1.1.35
   H+ + NADH + 3-Oxoadipyl-CoA => NAD + (3S)-3-Hydroxyadipyl-CoA  (cytosol)
   Genes: EGBHEG_23535

36. 3-hydroxy-5-methylhex-4-enoyl-CoA:NAD+ oxidoreductase, EC 1.1.1.35
   NAD + 3-Hydroxy-5-methylhex-4-enoyl-CoA <=> H+ + NADH + 5-Methyl-3-oxo-4-hexenoyl-CoA  (cytosol)
   Genes: EGBHEG_23535

37. 3-hydroxyacyl-CoA dehydrogenase (3-oxooctadecanoyl-CoA), EC 1.1.1.35
   NAD + (S)-3-Hydroxyoctadecanoyl-CoA => H+ + NADH + 3-Oxostearoyl-CoA  (cytosol)
   Genes: EGBHEG_23535

38. 3-ketoacyl-CoA thiolase, EC 2.3.1.9, 2.3.1.16
   CoA + 3-Oxostearoyl-CoA => H+ + Acetyl-CoA + Palmitoyl-CoA  (cytosol)
   Genes: EGBHEG_13825 or EGBHEG_24725

39. 3-Hydroxy-2-methylpropanoate:NAD+ oxidoreductase, EC 1.1.1.35
   NAD + (2R)-3-hydroxy-2-methylpropanoate <=> H+ + NADH + (2S)-2-methyl-3-oxopropanoate  (cytosol)
   Genes: EGBHEG_23535